SRR9220617.asm1 (Gibbons-Lab/2021_microbiome_course_data): Oxidoreduction of electron transfer metabolites
Organism: an organism or community that the file does not name
3 reactions and 5 genes.
The model file names no subsystems; reactions are grouped by the subsystem or pathway that their identifiers have in BiGG, VMH, KEGG or MetaCyc, so a group may be only a fragment of its pathway.

reaction | equation | compartment | EC | gene rule | PMID
FDH6r: FORMATE-DEHYDROGENASE-NADP+-RXN | Formate + Nicotinamide adenine dinucleotide phosphate → CO2 + Nicotinamide adenine dinucleotide phosphate - reduced | cytosol | - | k141_21_24 or k141_31_23 | -
NADH6: NADH dehydrogenase (ubiquinone-8 & 3.5 protons) | 4.5 H+ [cytosol] + Nicotinamide adenine dinucleotide - reduced [cytosol] + Ubiquinone-8 [cytosol] → 3.5 H+ [extracellular space] + Nicotinamide adenine dinucleotide [cytosol] + Ubiquinol-8 [cytosol] | several | 1.6.5.3 | k141_139_192 | -
SSCOARy: Succinyl-coA reductase (NADPH) | H+ + Nicotinamide adenine dinucleotide phosphate - reduced + Succinyl-CoA ⇌ Coenzyme A + Nicotinamide adenine dinucleotide phosphate + Succinic semialdehyde | cytosol | 1.2.1.76 | k141_165_338 or k141_22_20 | -

Genes: k141_21_24, k141_31_23, k141_139_192, k141_165_338, k141_22_20